A KEGG organism pathway
Organism: Enterobacter sp. AN-K1 (Prokaryotes > Bacteria > Enterobacteria > Enterobacter)
Derived from the reference map by orthology, which does not show that the pathway is active here.

Reaction sequence 1
(1) D-Fructose 6-phosphate => D-Glucosamine 6-phosphate. L-Glutamine + D-Fructose 6-phosphate <=> L-Glutamate + D-Glucosamine 6-phosphate (R00768, EC 2.6.1.16). Catalysed by glutamine---fructose-6-phosphate transaminase (isomerizing): glmS (LOC22_10675).
(2) D-Glucosamine 6-phosphate => alpha-D-Glucosamine 1-phosphate. alpha-D-Glucosamine 1-phosphate <=> D-Glucosamine 6-phosphate (R02060, EC 5.4.2.10). Catalysed by phosphoglucosamine mutase: glmM (LOC22_07970).
(3) alpha-D-Glucosamine 1-phosphate => N-Acetyl-alpha-D-glucosamine 1-phosphate. Acetyl-CoA + alpha-D-Glucosamine 1-phosphate <=> CoA + N-Acetyl-alpha-D-glucosamine 1-phosphate (R05332, EC 2.3.1.157). Catalysed by bifunctional UDP-N-acetylglucosamine pyrophosphorylase / glucosamine-1-phosphate N-acetyltransferase: glmU (LOC22_10670).
(4) N-Acetyl-alpha-D-glucosamine 1-phosphate => UDP-N-acetyl-alpha-D-glucosamine. UTP + N-Acetyl-alpha-D-glucosamine 1-phosphate <=> Diphosphate + UDP-N-acetyl-alpha-D-glucosamine (R00416, EC 2.7.7.23). Catalysed by bifunctional UDP-N-acetylglucosamine pyrophosphorylase / glucosamine-1-phosphate N-acetyltransferase: glmU.
(5) UDP-N-acetyl-alpha-D-glucosamine => UDP-N-acetyl-3-(1-carboxyvinyl)-D-glucosamine. Phosphoenolpyruvate + UDP-N-acetyl-alpha-D-glucosamine <=> UDP-N-acetyl-3-(1-carboxyvinyl)-D-glucosamine + Orthophosphate (R00660, EC 2.5.1.7). Catalysed by UDP-N-acetylglucosamine 1-carboxyvinyltransferase: murA (LOC22_08045).
(6) UDP-N-acetyl-3-(1-carboxyvinyl)-D-glucosamine => UDP-N-acetylmuramate. UDP-N-acetylmuramate + NAD+ <=> UDP-N-acetyl-3-(1-carboxyvinyl)-D-glucosamine + NADH + H+ (R03191, EC 1.3.1.98). Catalysed by UDP-N-acetylmuramate dehydrogenase: murB (LOC22_09630). Alternatively: UDP-N-acetylmuramate + NADP+ <=> UDP-N-acetyl-3-(1-carboxyvinyl)-D-glucosamine + NADPH + H+ (R03192, EC 1.3.1.98). Catalysed by UDP-N-acetylmuramate dehydrogenase: murB.

Reaction sequence 2
(1) Sedoheptulose 7-phosphate <=> D-glycero-beta-D-manno-Heptose 7-phosphate (R05645, EC 5.3.1.28). Catalysed by D-sedoheptulose 7-phosphate isomerase: lpcA (LOC22_15170).
(2) D-glycero-beta-D-manno-Heptose 7-phosphate => D-glycero-beta-D-manno-Heptose 1,7-bisphosphate. ATP + D-glycero-beta-D-manno-Heptose 7-phosphate <=> ADP + D-glycero-beta-D-manno-Heptose 1,7-bisphosphate (R05646, EC 2.7.1.167). Catalysed by D-beta-D-heptose 7-phosphate kinase / D-beta-D-heptose 1-phosphate adenosyltransferase: hldE (LOC22_07355).
(3) D-glycero-beta-D-manno-Heptose 1,7-bisphosphate => D-glycero-beta-D-manno-Heptose 1-phosphate. D-glycero-beta-D-manno-Heptose 1,7-bisphosphate + H2O <=> D-glycero-beta-D-manno-Heptose 1-phosphate + Orthophosphate (R05647, EC 3.1.3.82). Catalysed by D-glycero-D-manno-heptose 1,7-bisphosphate phosphatase: gmhB (LOC22_15035).
(4) D-glycero-beta-D-manno-Heptose 1-phosphate => ADP-D-glycero-beta-D-manno-heptose. ATP + D-glycero-beta-D-manno-Heptose 1-phosphate <=> Diphosphate + ADP-D-glycero-beta-D-manno-heptose (R05644, EC 2.7.7.70). Catalysed by D-beta-D-heptose 7-phosphate kinase / D-beta-D-heptose 1-phosphate adenosyltransferase: hldE.
(5) ADP-D-glycero-beta-D-manno-heptose <=> ADP-L-glycero-beta-D-manno-heptose (R05176, EC 5.1.3.20). Catalysed by ADP-L-glycero-D-manno-heptose 6-epimerase: rfaD (LOC22_11555).

Reaction sequence 3
(1) D-Ribulose 5-phosphate => D-Arabinose 5-phosphate. D-Arabinose 5-phosphate <=> D-Ribulose 5-phosphate (R01530, EC 5.3.1.13). Catalysed by arabinose-5-phosphate isomerase: kdsD (LOC22_08085).
(2) D-Arabinose 5-phosphate => 3-Deoxy-D-manno-octulosonate 8-phosphate. 3-Deoxy-D-manno-octulosonate 8-phosphate + Orthophosphate <=> Phosphoenolpyruvate + D-Arabinose 5-phosphate + H2O (R03254, EC 2.5.1.55). Catalysed by 2-dehydro-3-deoxyphosphooctonate aldolase (KDO 8-P synthase): kdsA (LOC22_00705).
(3) 3-Deoxy-D-manno-octulosonate 8-phosphate => 3-Deoxy-D-manno-octulosonate. 3-Deoxy-D-manno-octulosonate 8-phosphate + H2O <=> 3-Deoxy-D-manno-octulosonate + Orthophosphate (R03350, EC 3.1.3.45). Catalysed by 3-deoxy-D-manno-octulosonate 8-phosphate phosphatase (KDO 8-P phosphatase): kdsC (LOC22_08090).
(4) 3-Deoxy-D-manno-octulosonate => CMP-3-deoxy-D-manno-octulosonate. CTP + 3-Deoxy-D-manno-octulosonate <=> Diphosphate + CMP-3-deoxy-D-manno-octulosonate (R03351, EC 2.7.7.38). Catalysed by 3-deoxy-manno-octulosonate cytidylyltransferase (CMP-KDO synthetase): kdsB (LOC22_18255).

Reaction sequence 4
(1) D-Glucose 1-phosphate => dTDP-glucose. dTTP + D-Glucose 1-phosphate <=> Diphosphate + dTDP-glucose (R02328, EC 2.7.7.24). Catalysed by glucose-1-phosphate thymidylyltransferase: rfbA (LOC22_02545).
(2) dTDP-glucose => dTDP-4-oxo-6-deoxy-D-glucose. dTDP-glucose <=> dTDP-4-oxo-6-deoxy-D-glucose + H2O (R06513, EC 4.2.1.46). Catalysed by dTDP-glucose 4,6-dehydratase: rfbB (LOC22_02555).
(3) dTDP-4-oxo-6-deoxy-D-glucose <=> dTDP-4-dehydro-beta-L-rhamnose (R06514, EC 5.1.3.13). Catalysed by dTDP-4-dehydrorhamnose 3,5-epimerase: rfbC (LOC22_02540).
(4) dTDP-4-dehydro-beta-L-rhamnose => dTDP-L-rhamnose. dTDP-L-rhamnose + NADP+ <=> dTDP-4-dehydro-beta-L-rhamnose + NADPH + H+ (R02777, EC 1.1.1.133). Catalysed by dTDP-4-dehydrorhamnose reductase: rfbD (LOC22_02550).

Reaction sequence 5
(1) D-Glucose 1-phosphate => dTDP-glucose. Reaction R02328 (rfbA), as in step 1 of reaction sequence 4.
(2) dTDP-glucose => dTDP-4-oxo-6-deoxy-D-glucose. Reaction R06513 (rfbB), as in step 2 of reaction sequence 4.
(3) dTDP-4-oxo-6-deoxy-D-glucose => dTDP-4-amino-4,6-dideoxy-D-galactose. dTDP-4-amino-4,6-dideoxy-D-galactose + 2-Oxoglutarate <=> dTDP-4-oxo-6-deoxy-D-glucose + L-Glutamate (R04438, EC 2.6.1.59). Catalysed by dTDP-4-amino-4,6-dideoxygalactose transaminase: rffA (LOC22_11680).
(4) dTDP-4-amino-4,6-dideoxy-D-galactose => dTDP-4-acetamido-4,6-dideoxy-alpha-D-galactose. Acetyl-CoA + dTDP-4-amino-4,6-dideoxy-D-galactose <=> CoA + dTDP-4-acetamido-4,6-dideoxy-alpha-D-galactose (R10142, EC 2.3.1.210). Catalysed by dTDP-4-amino-4,6-dideoxy-D-galactose acyltransferase: rffC (LOC22_11675).

Reaction sequence 6
(1) alpha-D-Glucose => alpha-D-Glucose 6-phosphate. ATP + alpha-D-Glucose <=> ADP + alpha-D-Glucose 6-phosphate (R01786, EC 2.7.1.2). Catalysed by glucokinase: glk (LOC22_03810).
(2) alpha-D-Glucose 6-phosphate => D-Glucose 1-phosphate. D-Glucose 1-phosphate <=> alpha-D-Glucose 6-phosphate (R00959, EC 5.4.2.2). Catalysed by phosphoglucomutase: pgm (LOC22_17030).
(3) D-Glucose 1-phosphate => UDP-glucose. UTP + D-Glucose 1-phosphate <=> Diphosphate + UDP-glucose (R00289, EC 2.7.7.9). Catalysed by UTP--glucose-1-phosphate uridylyltransferase: galU (LOC22_00570), galF (LOC22_02565).

Reaction sequence 7
(1) D-Fructose 6-phosphate <=> D-Mannose 6-phosphate. D-Mannose 6-phosphate <=> D-Fructose 6-phosphate (R00772, EC 5.3.1.8). Catalysed by mannose-6-phosphate isomerase: manA (LOC22_20165); mannose-1-phosphate guanylyltransferase / mannose-6-phosphate isomerase: LOC22_02515.
(2) D-Mannose 6-phosphate <=> D-Mannose 1-phosphate (R01818, EC 5.4.2.8). Catalysed by phosphomannomutase: LOC22_02510, cpsG (LOC22_02595).
(3) D-Mannose 1-phosphate => GDP-mannose. GTP + D-Mannose 1-phosphate <=> Diphosphate + GDP-mannose (R00885, EC 2.7.7.13). Catalysed by mannose-1-phosphate guanylyltransferase: cpsB (LOC22_02600); mannose-1-phosphate guanylyltransferase / mannose-6-phosphate isomerase: LOC22_02515.

Reaction sequence 8
(1) alpha-D-Galactose => alpha-D-Galactose 1-phosphate. ATP + alpha-D-Galactose <=> ADP + alpha-D-Galactose 1-phosphate (R01092, EC 2.7.1.6). Catalysed by galactokinase: galK (LOC22_17290).
(2) alpha-D-Galactose 1-phosphate => UDP-alpha-D-galactose. UDP-glucose + alpha-D-Galactose 1-phosphate <=> D-Glucose 1-phosphate + UDP-alpha-D-galactose (R00955, EC 2.7.7.12). Catalysed by UDPglucose--hexose-1-phosphate uridylyltransferase: galT (LOC22_17295).

Reaction sequence 9
(1) GDP-mannose => GDP-4-dehydro-6-deoxy-D-mannose. GDP-mannose <=> GDP-4-dehydro-6-deoxy-D-mannose + H2O (R00888, EC 4.2.1.47). Catalysed by GDPmannose 4,6-dehydratase: gmd (LOC22_02620).
(2) GDP-4-dehydro-6-deoxy-D-mannose => GDP-L-fucose. GDP-L-fucose + NADP+ <=> GDP-4-dehydro-6-deoxy-D-mannose + NADPH + H+ (R05692, EC 1.1.1.271). Catalysed by GDP-L-fucose synthase: LOC22_02615.

Reaction sequence 10
(1) UDP-glucose => UDP-glucuronate. UDP-glucose + H2O + 2 NAD+ <=> UDP-glucuronate + 2 NADH + 2 H+ (R00286, EC 1.1.1.22). Catalysed by UDPglucose 6-dehydrogenase: ugd (LOC22_02490).
(2) UDP-glucuronate <=> UDP-D-galacturonate (R01385, EC 5.1.3.6). Catalysed by UDP-glucuronate 4-epimerase: LOC22_02485.

Reaction sequence 11
(1) UDP-N-acetyl-alpha-D-glucosamine <=> UDP-N-acetyl-D-mannosamine (R00420, EC 5.1.3.14). Catalysed by UDP-N-acetylglucosamine 2-epimerase (non-hydrolysing): wecB (LOC22_02560), wecB (LOC22_11665).
(2) UDP-N-acetyl-D-mannosamine => UDP-N-acetyl-D-mannosaminouronate. UDP-N-acetyl-D-mannosamine + 2 NAD+ + H2O <=> UDP-N-acetyl-D-mannosaminouronate + 2 NADH + 2 H+ (R03317, EC 1.1.1.336). Catalysed by UDP-N-acetyl-D-mannosaminuronic acid dehydrogenase: wecC (LOC22_11670).

Reaction sequence 12 (genes listed for only part of it)
(1) Sedoheptulose 7-phosphate <=> D-glycero-alpha-D-manno-Heptose 7-phosphate (R09769, EC 5.3.1.28). Catalysed by D-sedoheptulose 7-phosphate isomerase: lpcA.
(2) D-glycero-alpha-D-manno-Heptose 7-phosphate => D-glycero-alpha-D-manno-Heptose 1,7-bisphosphate. Reaction R09770. No gene is listed for this step.
(3) D-glycero-alpha-D-manno-Heptose 1,7-bisphosphate => D-glycero-alpha-D-manno-Heptose 1-phosphate. D-glycero-alpha-D-manno-Heptose 1,7-bisphosphate + H2O <=> D-glycero-alpha-D-manno-Heptose 1-phosphate + Orthophosphate (R09771, EC 3.1.3.83). Catalysed by D-glycero-D-manno-heptose 1,7-bisphosphate phosphatase: gmhB.
(4) D-glycero-alpha-D-manno-Heptose 1-phosphate => GDP-D-glycero-alpha-D-manno-heptose. Reaction R09772. No gene is listed for this step.

Further reactions
1,6-Anhydro-N-acetyl-beta-muramate => N-Acetylmuramic acid 6-phosphate. ATP + 1,6-Anhydro-N-acetyl-beta-muramate + H2O <=> ADP + N-Acetylmuramic acid 6-phosphate (R12755, EC 2.7.1.170). Catalysed by anhydro-N-acetylmuramic acid kinase: anmK (LOC22_20050).
N-Acetyl-D-glucosamine => N-Acetyl-D-glucosamine 6-phosphate. ATP + N-Acetyl-D-glucosamine <=> ADP + N-Acetyl-D-glucosamine 6-phosphate (R01201, EC 2.7.1.59). Catalysed by N-acetylglucosamine kinase: nagK (LOC22_19110).
UDP-glucose <=> UDP-alpha-D-galactose (R00291, EC 5.1.3.2). Catalysed by UDP-glucose 4-epimerase: galE (LOC22_17300).
D-Glucose 1-phosphate => ADP-glucose. ATP + D-Glucose 1-phosphate <=> Diphosphate + ADP-glucose (R00948, EC 2.7.7.27). Catalysed by glucose-1-phosphate adenylyltransferase: glgC (LOC22_09120).
alpha-D-Glucose 6-phosphate <=> D-Fructose 6-phosphate (R13199, EC 5.3.1.9). Catalysed by glucose-6-phosphate isomerase: pgi (LOC22_12270).
D-Fructose => D-Fructose 6-phosphate. ATP + D-Fructose <=> ADP + D-Fructose 6-phosphate (R00760, EC 2.7.1.4). Catalysed by fructokinase: mak (LOC22_15515), LOC22_21465.

The pathway described above: Biosynthesis of nucleotide sugars - Enterobacter sp. AN-K1
KEGG pathway enk01250
Class: Pathway map

Modules complete in this genome
CMP-KDO biosynthesis, ribulose-5P => CMP-KDO (M00063)
ADP-LDmanHep biosynthesis, sedoheptulose-7P => ADP-LDmanHep (M00064)
UDP-Glc biosynthesis, Glc => UDP-Glc (M00549)
UDP-Gal biosynthesis, Gal => UDP-Gal (M00554)
dTDP-L-Rha biosynthesis, Glc-1P => dTDP-L-Rha (M00793)
UDP-GlcNAc biosynthesis, prokaryotes, Fru-6P => UDP-GlcNAc (M00909)
UDP-MurNAc biosynthesis, Fru-6P => UDP-MurNAc (M00995)
GDP-L-Fuc biosynthesis, GDP-Man => GDP-L-Fuc (M01016)
UDP-GlcA/GalA biosynthesis, UDP-Glc => UDP-GlcA => UDP-GalA (M00999)
UDP-ManNAcA biosynthesis, UDP-GlcNAc => UDP-ManNAcA (M01014)
dTDP-D-Fuc4NAc biosynthesis, Glc-1P => dTDP-D-Fuc4NAc (M01025)
GDP-Man biosynthesis, Fru-6P => GDP-Man (M01000)
